One subsystem of A_muciniphila_BAA835 (cumbof/muODE), a genome-scale metabolic model of an organism or community that the file does not name: 10 reactions and 4 genes.

reaction | equation | compartment | EC | gene rule | PMID
L-Aspartate:2-oxoglutarate aminotransferase | 2-Oxoglutarate + L-Aspartate <-> Oxaloacetate + L-Glutamate | cytosol | 2.6.1.1, 2.6.1.57, 2.6.1.27 | NC_010655_1_1592 or NC_010655_1_1781 or NC_010655_1_2148 | -
L-Tryptophan:2-oxoglutarate aminotransferase | 2-Oxoglutarate + L-Tryptophan <-> L-Glutamate + Indolepyruvate | cytosol | 2.6.1.1, 2.6.1.57, 2.6.1.27 | NC_010655_1_1592 or NC_010655_1_1781 or NC_010655_1_2148 | -
L-Phenylalanine:2-oxoglutarate aminotransferase | 2-Oxoglutarate + L-Phenylalanine <-> L-Glutamate + Phenylpyruvate | cytosol | 2.6.1.1, 2.6.1.57, 2.6.1.27 | NC_010655_1_1592 or NC_010655_1_1781 or NC_010655_1_2148 | -
L-Tyrosine:2-oxoglutarate aminotransferase | 2-Oxoglutarate + L-Tyrosine <-> L-Glutamate + p-hydroxyphenylpyruvate | cytosol | 2.6.1.1, 2.6.1.57, 2.6.1.27 | NC_010655_1_1592 or NC_010655_1_1781 or NC_010655_1_2148 | -
L-Cysteine:2-oxoglutarate aminotransferase | 2-Oxoglutarate + L-Cysteine <-> L-Glutamate + Mercaptopyruvate | cytosol | 2.6.1.1, 2.6.1.57, 2.6.1.27 | NC_010655_1_1592 or NC_010655_1_1781 or NC_010655_1_2148 | -
L-Cysteate:2-oxoglutarate aminotransferase | 2-Oxoglutarate + L-Cysteate <-> L-Glutamate + 3-Sulfopyruvate | cytosol | 2.6.1.1, 2.6.1.57, 2.6.1.27 | NC_010655_1_1592 or NC_010655_1_1781 or NC_010655_1_2148 | -
3-Sulfino-L-alanine:2-oxoglutarate aminotransferase | 2-Oxoglutarate + 3-Sulfinoalanine <-> L-Glutamate + 3-Sulfinopyruvate | cytosol | 2.6.1.1, 2.6.1.57, 2.6.1.27 | NC_010655_1_1592 or NC_010655_1_1781 or NC_010655_1_2148 | -
5-Hydroxy-L-tryptophan:2-oxoglutarate aminotransferase | 2-Oxoglutarate + 5-Hydroxy-L-tryptophan <-> L-Glutamate + 5-Hydroxyindolepyruvate | cytosol | 2.6.1.1, 2.6.1.57, 2.6.1.27 | NC_010655_1_1592 or NC_010655_1_1781 or NC_010655_1_2148 | -
L-erythro-4-Hydroxyglutamate:2-oxoglutarate aminotransferase | 2-Oxoglutarate + (2S,4R)-2-amino-4-hydroxypentanedioate <-> L-Glutamate + (2R)-2-hydroxy-4-oxopentanedioate | cytosol | 2.6.1.1, 2.6.1.57, 2.6.1.27 | NC_010655_1_1592 or NC_010655_1_1781 or NC_010655_1_2148 | -
3-(indol-3-yl)pyruvate carboxy-lyase [(2-indol-3-yl)acetaldehyde-forming] | H+ + Indolepyruvate -> CO2 + Indoleacetaldehyde | cytosol | 4.1.1.43 | NC_010655_1_889 | -

Genes: NC_010655_1_1592, NC_010655_1_1781, NC_010655_1_2148, NC_010655_1_889

Subsystem: indole-3-acetate biosynthesis VI (bacteria)